One subsystem of Rhodobacter_fbamdl_KBase_model (kbaseapps/FBAFileUtil), a genome-scale metabolic model of an organism or community that the file does not name: 4 reactions and 9 genes.
The model file names no subsystems; reactions are grouped by the subsystem or pathway that their identifiers have in BiGG, VMH, KEGG or MetaCyc, so a group may be only a fragment of its pathway.

- ATP + D-Tagatose 6-phosphate <-> ADP + D-Tagatose 1,6-biphosphate in the cytosol_0. ATP:D-tagatose-6-phosphate 1-phosphotransferase (EC 2.7.1.11, 2.7.1.144, 2.7.1.56), encoded by (RSP_2334) and (RSP_2334 or RSP_1787).
- ATP + 2-Dehydro-3-deoxy-D-galactonate <-> 2-Dehydro-3-deoxy-D-galactonate 6-phosphate + ADP in the cytosol_0. ATP:2-dehydro-3-deoxy-galactonokinase (EC 2.7.1.178, 2.7.1.58), encoded by RSP_1371.
- 2-Dehydro-3-deoxy-D-galactonate 6-phosphate <-> Glyceraldehyde3-phosphate + Pyruvate in the cytosol_0. 2-Dehydro-3-deoxy-D-galactonate-6-phosphate (EC 4.1.2.21, 4.1.2.55), encoded by RSP_3301.
- UDP-glucose <-> UDP-galactose in the cytosol_0. UDPglucose 4-epimerase (EC 5.1.3.2), encoded by RSP_0520 or RSP_0652 or RSP_0159 or RSP_2567 or RSP_0026.

Genes: RSP_3301, RSP_2334, RSP_1787, RSP_1371, RSP_0520, RSP_0652, RSP_0159, RSP_2567, RSP_0026

Subsystem: Galactose metabolism